# Degradation of aromatic compounds - Rhizobium sp. S41
KEGG pathway rhv01220
Organism: Rhizobium sp. S41 (Prokaryotes > Bacteria > Alphaproteobacteria > Rhizobium)
Projected from a reference pathway through KEGG orthologs, so not all of it need apply to this organism.
Class: Pathway map

Microorganisms are known to be capable of degrading diverse chemical substances including man-made chemicals in the environment that are mostly aromatic compounds. This diagram illustrates combination patterns of reaction modules for biodegradation of aromatic compounds, consisting of three main types of ring dihydroxylation modules, followed by meta- or ortho-cleavage modules, together with an optional preprocessing module for converting methyl group to carboxyl group on the aromatic ring.

## Reactions
- Catechol => 2-Hydroxymuconate semialdehyde. Catechol + Oxygen <=> 2-Hydroxymuconate semialdehyde (R00816, EC 1.13.11.2). Catalysed by catechol 2,3-dioxygenase: BA939_12940, BA939_13720.
- 2-Hydroxymuconate <=> gamma-Oxalocrotonate (R03966, EC 5.3.2.6). Catalysed by 4-oxalocrotonate tautomerase: BA939_21060.
- 4-Methylcatechol => 2-Hydroxy-5-methyl-cis,cis-muconic semialdehyde. 4-Methylcatechol + Oxygen <=> 2-Hydroxy-5-methyl-cis,cis-muconic semialdehyde (R05295, EC 1.13.11.2). Catalysed by catechol 2,3-dioxygenase: BA939_12940, BA939_13720.
- 2-Hydroxy-5-methyl-cis,cis-muconate <=> 2-Oxo-5-methyl-cis-muconate (R05389, EC 5.3.2.6). Catalysed by 4-oxalocrotonate tautomerase: BA939_21060.
- trans-Cinnamate => cis-3-(3-Carboxyethenyl)-3,5-cyclohexadiene-1,2-diol. trans-Cinnamate + Oxygen + NADH + H+ <=> cis-3-(3-Carboxyethenyl)-3,5-cyclohexadiene-1,2-diol + NAD+ (R06783, EC 1.14.12.19). Catalysed by 3-phenylpropionate/trans-cinnamate dioxygenase ferredoxin reductase component: BA939_14275.
- 2-Oxo-2,3-dihydrofuran-5-acetate => 3-Oxoadipate. 2-Oxo-2,3-dihydrofuran-5-acetate + H2O <=> 3-Oxoadipate (R02991, EC 3.1.1.24). Catalysed by 3-oxoadipate enol-lactonase: BA939_25955.
- 3,4-Dihydroxybenzoate => 3-Carboxy-cis,cis-muconate. 3,4-Dihydroxybenzoate + Oxygen <=> 3-Carboxy-cis,cis-muconate (R01631, EC 1.13.11.3). Catalysed by protocatechuate 3,4-dioxygenase, alpha subunit: BA939_25940; protocatechuate 3,4-dioxygenase, beta subunit: BA939_25945.
- 3-Carboxy-cis,cis-muconate => 2-Carboxy-2,5-dihydro-5-oxofuran-2-acetate. 2-Carboxy-2,5-dihydro-5-oxofuran-2-acetate <=> 3-Carboxy-cis,cis-muconate (R03307, EC 5.5.1.2). Catalysed by 3-carboxy-cis,cis-muconate cycloisomerase: BA939_25935.
- 2-Carboxy-2,5-dihydro-5-oxofuran-2-acetate => 2-Oxo-2,3-dihydrofuran-5-acetate. 2-Carboxy-2,5-dihydro-5-oxofuran-2-acetate <=> 2-Oxo-2,3-dihydrofuran-5-acetate + CO2 (R03470, EC 4.1.1.44). Catalysed by 4-carboxymuconolactone decarboxylase: BA939_13500, BA939_25950.
- 4-Hydroxybenzoate => 3,4-Dihydroxybenzoate. 4-Hydroxybenzoate + Oxygen + NADPH + H+ <=> 3,4-Dihydroxybenzoate + NADP+ + H2O (R01298, EC 1.14.13.2). Catalysed by p-hydroxybenzoate 3-monooxygenase: BA939_25965.
- 2,3-Dihydroxytoluene => 2-Hydroxy-6-keto-2,4-heptadienoate. 2,3-Dihydroxytoluene + Oxygen <=> 2-Hydroxy-6-keto-2,4-heptadienoate (R04089, EC 1.13.11.2). Catalysed by catechol 2,3-dioxygenase: BA939_12940, BA939_13720.
- Phenol => 4-Hydroxybenzoate. 4-Hydroxybenzoate <=> Phenol + CO2 (R01238, EC 4.1.1.61). Catalysed by flavin prenyltransferase: BA939_19710.
- epsilon-Caprolactone => 6-Hydroxyhexanoic acid. epsilon-Caprolactone + H2O <=> 6-Hydroxyhexanoic acid (R03751, EC 3.1.1.17). Catalysed by gluconolactonase: BA939_20940.
- 3-Vinylcatechol => 2-Hydroxy-6-oxoocta-2,4,7-trienoate. 3-Vinylcatechol + Oxygen <=> 2-Hydroxy-6-oxoocta-2,4,7-trienoate (R05404, EC 1.13.11.2). Catalysed by catechol 2,3-dioxygenase: BA939_12940, BA939_13720.
- Phenylpropanoate => cis-3-(Carboxy-ethyl)-3,5-cyclo-hexadiene-1,2-diol. Phenylpropanoate + Oxygen + NADH + H+ <=> cis-3-(Carboxy-ethyl)-3,5-cyclo-hexadiene-1,2-diol + NAD+ (R06782, EC 1.14.12.19). Catalysed by 3-phenylpropionate/trans-cinnamate dioxygenase ferredoxin reductase component: BA939_14275.
- 1-Hydroxymethylnaphthalene => 1-Naphthaldehyde. 1-Hydroxymethylnaphthalene + NAD+ <=> 1-Naphthaldehyde + NADH + H+ (R06917, EC 1.1.1.1). Catalysed by S-(hydroxymethyl)glutathione dehydrogenase / alcohol dehydrogenase: BA939_02975; alcohol dehydrogenase, propanol-preferring: BA939_05195, BA939_12060.
- (2-Naphthyl)methanol => 2-Naphthaldehyde. (2-Naphthyl)methanol + NAD+ <=> 2-Naphthaldehyde + NADH + H+ (R06927, EC 1.1.1.1). Catalysed by S-(hydroxymethyl)glutathione dehydrogenase / alcohol dehydrogenase: BA939_02975; alcohol dehydrogenase, propanol-preferring: BA939_05195, BA939_12060.
